Alanine, aspartate and glutamate metabolism - Colwellia sp. PAMC 20917
KEGG pathway coz00250
Organism: Colwellia sp. PAMC 20917 (Prokaryotes > Bacteria > other Gammaproteobacteria > Colwellia)
Derived from the reference map by orthology, which does not show that the pathway is active here.
Class: Metabolism > Amino acid metabolism

Reactions
* L-Glutamate <=> Ammonia + 2-Oxoglutarate. L-Glutamate + NAD+ + H2O <=> 2-Oxoglutarate + Ammonia + NADH + H+ (R00243, EC 1.4.1.2). Catalysed by glutamate dehydrogenase: A3Q34_17970.
* L-Glutamate <=> Ammonia + 2-Oxoglutarate. L-Glutamate + NADP+ + H2O <=> 2-Oxoglutarate + Ammonia + NADPH + H+ (R00248, EC 1.4.1.13). Catalysed by glutamate synthase (NADPH) large chain: gltB (A3Q34_11585); glutamate synthase (NADPH) small chain: A3Q34_11580.
* L-Glutamine + 2-Oxoglutarate => L-Glutamate. 2 L-Glutamate + NADP+ <=> L-Glutamine + 2-Oxoglutarate + NADPH + H+ (R00114, EC 1.4.1.13). Catalysed by glutamate synthase (NADPH) large chain: gltB; glutamate synthase (NADPH) small chain: A3Q34_11580.
* L-Glutamate => L-Glutamine. ATP + L-Glutamate + Ammonia <=> ADP + Orthophosphate + L-Glutamine (R00253, EC 6.3.1.2). Catalysed by glutamine synthetase: glnA (A3Q34_08840).
* L-Glutamine => Ammonia + L-Glutamate. L-Glutamine + H2O <=> L-Glutamate + Ammonia (R00256, EC 3.5.1.2, 6.3.5.5). Catalysed by glutaminase: A3Q34_07030; carbamoyl-phosphate synthase large subunit: carB (A3Q34_17355); carbamoyl-phosphate synthase small subunit: A3Q34_17350.
* L-Glutamine => Carbamoyl phosphate. 2 ATP + L-Glutamine + HCO3- + H2O <=> 2 ADP + Orthophosphate + L-Glutamate + Carbamoyl phosphate (R00575, EC 6.3.5.5). Catalysed by carbamoyl-phosphate synthase large subunit: carB; carbamoyl-phosphate synthase small subunit: A3Q34_17350.
* 2-Oxoglutaramate => 2-Oxoglutarate. 2-Oxoglutaramate + H2O <=> 2-Oxoglutarate + Ammonia (R00269, EC 3.5.1.3). Catalysed by omega-amidase: A3Q34_04240.
* L-Glutamine => D-Glucosamine 6-phosphate. L-Glutamine + D-Fructose 6-phosphate <=> L-Glutamate + D-Glucosamine 6-phosphate (R00768, EC 2.6.1.16). Catalysed by glutamine---fructose-6-phosphate transaminase (isomerizing): A3Q34_10530.
* L-Glutamine => 5-Phosphoribosylamine. 5-Phosphoribosylamine + Diphosphate + L-Glutamate <=> L-Glutamine + 5-Phospho-alpha-D-ribose 1-diphosphate + H2O (R01072, EC 2.4.2.14). Catalysed by amidophosphoribosyltransferase: A3Q34_04570.
* (S)-1-Pyrroline-5-carboxylate <=> L-Glutamate. (S)-1-Pyrroline-5-carboxylate + NAD+ + 2 H2O <=> L-Glutamate + NADH + H+ (R00707, EC 1.2.1.88). Catalysed by RHH-type transcriptional regulator, proline utilization regulon repressor / proline dehydrogenase / delta 1-pyrroline-5-carboxylate dehydrogenase: putA (A3Q34_13360).
* (S)-1-Pyrroline-5-carboxylate <=> L-Glutamate. (S)-1-Pyrroline-5-carboxylate + NADP+ + 2 H2O <=> L-Glutamate + NADPH + H+ (R00708, EC 1.2.1.88). Catalysed by RHH-type transcriptional regulator, proline utilization regulon repressor / proline dehydrogenase / delta 1-pyrroline-5-carboxylate dehydrogenase: putA.
* L-Alanine <=> Pyruvate. L-Alanine + 2-Oxoglutarate <=> Pyruvate + L-Glutamate (R00258, EC 2.6.1.2). Catalysed by alanine-synthesizing transaminase: A3Q34_02935.
* Pyruvate => L-Alanine. L-Alanine + NAD+ + H2O <=> Pyruvate + Ammonia + NADH + H+ (R00396, EC 1.4.1.1). Catalysed by alanine dehydrogenase: A3Q34_00265.
* L-Alanine => Pyruvate. L-Alanine + Glyoxylate <=> Pyruvate + Glycine (R00369, EC 2.6.1.44). Catalysed by alanine-glyoxylate transaminase / serine-glyoxylate transaminase / serine-pyruvate transaminase: A3Q34_15435.
* 2-Oxosuccinamate => Oxaloacetate. 2-Oxosuccinamate + H2O <=> Oxaloacetate + Ammonia (R00348, EC 3.5.1.3). Catalysed by omega-amidase: A3Q34_04240.
* L-Aspartate <=> Oxaloacetate. L-Aspartate + 2-Oxoglutarate <=> Oxaloacetate + L-Glutamate (R00355, EC 2.6.1.1). Catalysed by aspartate aminotransferase: A3Q34_09910.
* L-Aspartate => Oxaloacetate. L-Aspartate + H2O + Oxygen <=> Oxaloacetate + Ammonia + Hydrogen peroxide (R00357, EC 1.4.3.16). Catalysed by L-aspartate oxidase: A3Q34_07165.
* L-Asparagine => L-Aspartate. L-Asparagine + H2O <=> L-Aspartate + Ammonia (R00485, EC 3.5.1.1). Catalysed by L-asparaginase: ansA (A3Q34_00330).
* L-Aspartate <=> L-Asparagine. ATP + L-Aspartate + L-Glutamine + H2O <=> AMP + Diphosphate + L-Asparagine + L-Glutamate (R00578, EC 6.3.5.4). Catalysed by asparagine synthase (glutamine-hydrolysing): A3Q34_09455, asnB (A3Q34_18540).
* L-Aspartate => N6-(1,2-Dicarboxyethyl)-AMP. GTP + IMP + L-Aspartate <=> GDP + Orthophosphate + N6-(1,2-Dicarboxyethyl)-AMP (R01135, EC 6.3.4.4). Catalysed by adenylosuccinate synthase: A3Q34_09215.
* N6-(1,2-Dicarboxyethyl)-AMP => Fumarate. N6-(1,2-Dicarboxyethyl)-AMP <=> Fumarate + AMP (R01083, EC 4.3.2.2). Catalysed by adenylosuccinate lyase: A3Q34_01310.
* L-Aspartate => N-Carbamoyl-L-aspartate. Carbamoyl phosphate + L-Aspartate <=> Orthophosphate + N-Carbamoyl-L-aspartate (R01397, EC 2.1.3.2). Catalysed by aspartate carbamoyltransferase catalytic subunit: A3Q34_11735.
* L-Aspartate => N-(L-Arginino)succinate. ATP + L-Citrulline + L-Aspartate <=> AMP + Diphosphate + N-(L-Arginino)succinate (R01954, EC 6.3.4.5). Catalysed by argininosuccinate synthase: A3Q34_12325.
* N-(L-Arginino)succinate => Fumarate. N-(L-Arginino)succinate <=> Fumarate + L-Arginine (R01086, EC 4.3.2.1). Catalysed by argininosuccinate lyase / amino-acid N-acetyltransferase: A3Q34_12330.
